Pentose phosphate pathway in Lacticaseibacillus paracasei subsp. paracasei Lpp49
Subsystem of Lactobacillus paracasei subsp. paracasei Lpp49 (Tjmoutinho/Lactobacillus), a genome-scale metabolic model of Lacticaseibacillus paracasei subsp. paracasei Lpp49. It holds 18 reactions and 27 genes.
The model file names no subsystems; reactions are grouped by the subsystem or pathway that their identifiers have in BiGG, VMH, KEGG or MetaCyc, so a group may be only a fragment of its pathway.

1. beta-D-Glucose:NAD+ 1-oxoreductase (rxn01108_c), EC 1.1.1.118, 1.1.1.47
   NAD + beta-D-Glucose <=> NADH + H+ + Gluconolactone  (cytosol)
   Genes: (1256213_._3_._peg_._405 or 1256213_._3_._peg_._406) or (1256213_._3_._peg_._405 or 1256213_._3_._peg_._406)

2. beta-D-Glucose:NADP+ 1-oxoreductase (rxn01109_c), EC 1.1.1.119, 1.1.1.47
   NADP + beta-D-Glucose <=> NADPH + H+ + Gluconolactone  (cytosol)
   Genes: (1256213_._3_._peg_._405 or 1256213_._3_._peg_._406) or (1256213_._3_._peg_._405 or 1256213_._3_._peg_._406)

3. ATP:D-ribose 5-phosphotransferase (rxn00772_c), EC 2.7.1.15
   ATP + D-Ribose <=> ADP + H+ + ribose-5-phosphate  (cytosol)
   Genes: 1256213_._3_._peg_._2329

4. ATP:D-ribose-5-phosphate diphosphotransferase (rxn00770_c), EC 2.7.6.1
   ATP + ribose-5-phosphate <=> AMP + H+ + PRPP  (cytosol)
   Genes: 1256213_._3_._peg_._2245 or 1256213_._3_._peg_._2494

5. D-Ribose 1,5-phosphomutase (rxn00778_c), EC 5.4.2.2, 5.4.2.7
   Ribose 1-phosphate <=> ribose-5-phosphate  (cytosol)
   Genes: (1256213_._3_._peg_._1502 or 1256213_._3_._peg_._941) or 1256213_._3_._peg_._227

6. ATP:2-dehydro-3-deoxy-D-gluconate 6-phosphotransferase (rxn01123_c), EC 2.7.1.178, 2.7.1.45
   ATP + 2-keto-3-deoxygluconate <=> ADP + H+ + 2-Keto-3-deoxy-6-phosphogluconate  (cytosol)
   Genes: 1256213_._3_._peg_._1457 or 1256213_._3_._peg_._2046

7. 2-dehydro-3-deoxy-D-gluconate-6-phosphate D-glyceraldehyde-3-phosphate-lyase (rxn03884_c), EC 4.1.2.-, 4.1.2.14
   2-Keto-3-deoxy-6-phosphogluconate <=> Pyruvate + Glyceraldehyde3-phosphate  (cytosol)
   Genes: (1256213_._3_._peg_._121 or 1256213_._3_._peg_._2162 or 1256213_._3_._peg_._2163) and 1256213_._3_._peg_._121

8. sedoheptulose-7-phosphate:D-glyceraldehyde-3-phosphate glyceronetransferase (rxn01333_c), EC 2.2.1.2
   Glyceraldehyde3-phosphate + Sedoheptulose7-phosphate <=> D-fructose-6-phosphate + D-Erythrose4-phosphate  (cytosol)
   Genes: 1256213_._3_._peg_._2667

9. 2-deoxy-D-ribose-5-phosphate acetaldehyde-lyase (D-glyceraldehyde-3-phosphate-forming) (rxn00784_c), EC 4.1.2.4
   deoxyribose-5-phosphate <=> Acetaldehyde + Glyceraldehyde3-phosphate  (cytosol)
   Genes: 1256213_._3_._peg_._1503 or 1256213_._3_._peg_._164

10. ATP:(R)-glycerate 2-phosphotransferase (rxn08647_c), EC 2.7.1.-, 2.7.1.165, 2.7.1.31
   ATP + Glycerate <=> ADP + H+ + 2-Phospho-D-glycerate  (cytosol)
   Genes: 1256213_._3_._peg_._2276

11. 2-Deoxy-D-ribose 1-phosphate 1,5-phosphomutase (rxn01986_c), EC 5.4.2.7
   deoxyribose-1-phosphate <=> deoxyribose-5-phosphate  (cytosol)
   Genes: 1256213_._3_._peg_._1502 or 1256213_._3_._peg_._941

12. Deoxyribokinase (rxn01987_c), EC 2.7.1.15
   ADP + H+ + deoxyribose-5-phosphate <=> ATP + Thyminose  (cytosol)
   Genes: 1256213_._3_._peg_._2329

13. ATP:D-Gluconate 6-phosphotransferase (rxn01275_c), EC 2.7.1.12
   ATP + GLCN <=> ADP + H+ + 6-Phospho-D-gluconate  (cytosol)
   Genes: 1256213_._3_._peg_._1252 or 1256213_._3_._peg_._1252

14. 6-Phospho-D-gluconate:NADP+ 2-oxidoreductase (decarboxylating) (rxn01115_c), EC 1.1.1.351, 1.1.1.44
   NADP + 6-Phospho-D-gluconate => NADPH + CO2 + D-Ribulose5-phosphate  (cytosol)
   Genes: 1256213_._3_._peg_._1253 or 1256213_._3_._peg_._492

15. D-Ribulose-5-phosphate 3-epimerase (rxn01116_c), EC 5.1.3.1
   D-Ribulose5-phosphate <=> D-Xylulose5-phosphate  (cytosol)
   Genes: (1256213_._3_._peg_._1002 or 1256213_._3_._peg_._1317) or 1256213_._3_._peg_._1934

16. D-Xylulose 5-phosphate D-glyceraldehyde-3-phosphate-lyase (adding phosphate; acetyl-phosphate-forming) (rxn01187_c), EC 4.1.2.22, 4.1.2.9
   Phosphate + D-Xylulose5-phosphate => H2O + Glyceraldehyde3-phosphate + Acetylphosphate  (cytosol)
   Genes: 1256213_._3_._peg_._1324 or 1256213_._3_._peg_._5

17. beta-D-Glucose-6-phosphate:NADP+ 1-oxoreductase (rxn01975_c), EC 1.1.1.49
   NADP + beta-D-Glucose 6-phosphate <=> NADPH + H+ + 6-phospho-D-glucono-1-5-lactone  (cytosol)
   Genes: 1256213_._3_._peg_._777

18. 6-Phospho-D-glucono-1,5-lactone lactonohydrolase (rxn01476_c), EC 3.1.1.31
   H2O + 6-phospho-D-glucono-1-5-lactone => H+ + 6-Phospho-D-gluconate  (cytosol)
   Genes: 1256213_._3_._peg_._300

Genes: 1256213_._3_._peg_._405, 1256213_._3_._peg_._406, 1256213_._3_._peg_._121, 1256213_._3_._peg_._2162, 1256213_._3_._peg_._2163, 1256213_._3_._peg_._2329, 1256213_._3_._peg_._1457, 1256213_._3_._peg_._2046, 1256213_._3_._peg_._1002, 1256213_._3_._peg_._1317, 1256213_._3_._peg_._1934, 1256213_._3_._peg_._2276, 1256213_._3_._peg_._300, 1256213_._3_._peg_._2667, 1256213_._3_._peg_._1502, 1256213_._3_._peg_._941, 1256213_._3_._peg_._1503, 1256213_._3_._peg_._164, 1256213_._3_._peg_._2245, 1256213_._3_._peg_._2494, 1256213_._3_._peg_._1253, 1256213_._3_._peg_._492, 1256213_._3_._peg_._1324, 1256213_._3_._peg_._5, 1256213_._3_._peg_._1252, 1256213_._3_._peg_._777, 1256213_._3_._peg_._227